A KEGG organism pathway
Organism: Corynebacterium sp. ATCC 6931 (Prokaryotes > Bacteria > Actinomycetota > Corynebacterium)
The steps and any description are KEGG's general ones. This genome's genes are matched to them by orthology.

Reactions
L-Glutamate => L-Glutamyl 5-phosphate. ATP + L-Glutamate <=> ADP + L-Glutamyl 5-phosphate (R00239, EC 2.7.2.11). Catalysed by glutamate 5-kinase: proB (DR71_1721).
L-Glutamyl 5-phosphate => L-Glutamate 5-semialdehyde. L-Glutamate 5-semialdehyde + Orthophosphate + NADP+ <=> L-Glutamyl 5-phosphate + NADPH + H+ (R03313, EC 1.2.1.41). Catalysed by glutamate-5-semialdehyde dehydrogenase: proA (DR71_1724).

The pathway described above: Carbapenem biosynthesis - Corynebacterium sp. ATCC 6931
KEGG pathway coa00332
Class: Metabolism > Biosynthesis of other secondary metabolites

Carbapenems are broad-spectrum beta-lactam antibiotics, which are often considered as the antibiotics of last resort. A naturally occurring carbapenem, thienamycin, was first discovered in Streptomyces cattleya. This diagram shows how a simple carbapenem, carbapenem-3-carboxylate, is synthesized from malonyl-CoA and pyrroline-5-carboxylate. For structurally complex carbapenems, such as thienamycin, olivanic acid, epi-thienamycin and carbapenems of the OA-6129 group, uncertainty remains about the mechanism and timing for the inversion of the C-5 carbapenam bridgehead, the desaturation of the C-2/C-3 bond and the attachment of the C-2 and C-6 side chains.
